Glycolysis / Gluconeogenesis in Neorickettsia helminthoeca str. Oregon
Subsystem of KBase model GCF_000632985.1, a genome-scale metabolic model of Neorickettsia helminthoeca str. Oregon. It holds 9 reactions and 8 genes.
The model file names no subsystems; reactions are grouped by the subsystem or pathway that their identifiers have in BiGG, VMH, KEGG or MetaCyc, so a group may be only a fragment of its pathway.

1. D-Glyceraldehyde-3-phosphate:NAD+ oxidoreductase(phosphorylating), EC 1.2.1.12, 1.2.1.59
   NAD + Phosphate + Glyceraldehyde3-phosphate <-> NADH + H+ + 1,3-Bisphospho-D-glycerate  (cytosol)
   Genes: NHE_RS01800
   KEGG R01061

2. ATP:3-phospho-D-glycerate 1-phosphotransferase, EC 2.7.2.3
   ATP + 3-Phosphoglycerate <-> ADP + 1,3-Bisphospho-D-glycerate  (cytosol)
   Genes: NHE_RS01805
   KEGG R01512

3. D-glyceraldehyde-3-phosphate aldose-ketose-isomerase, EC 5.3.1.1
   Glyceraldehyde3-phosphate <-> Glycerone-phosphate  (cytosol)
   Genes: NHE_RS01015
   KEGG R01015

4. acetyl-CoA:enzyme N6-(dihydrolipoyl)lysine S-acetyltransferase, EC 2.3.1.12
   Acetyl-CoA + Dihydrolipoamide <-> CoA + S-Acetyldihydrolipoamide  (cytosol)
   Genes: NHE_RS04075
   KEGG R02569

5. 2-(alpha-Hydroxyethyl)thiamine diphosphate:lipoamide, EC 1.2.4.1
   Lipoamide + 2-Hydroxyethyl-ThPP <-> TPP + S-Acetyldihydrolipoamide  (cytosol)
   Genes: NHE_RS03185 and NHE_RS03420
   KEGG R03270

6. pyruvate:thiamin diphosphate acetaldehydetransferase (decarboxylating), EC 1.2.4.1, 2.2.1.6, 4.1.1.1
   Pyruvate + TPP + H+ -> CO2 + 2-Hydroxyethyl-ThPP  (cytosol)
   Genes: NHE_RS03185 and NHE_RS03420
   KEGG R00014

7. 2-Phospho-D-glycerate 2,3-phosphomutase, EC 5.4.2.1, 5.4.2.11, 5.4.2.12
   2-Phospho-D-glycerate <-> 3-Phosphoglycerate  (cytosol)
   Genes: NHE_RS03795
   KEGG R01518

8. 2-phospho-D-glycerate hydro-lyase (phosphoenolpyruvate-forming), EC 4.2.1.11
   2-Phospho-D-glycerate <-> H2O + Phosphoenolpyruvate  (cytosol)
   Genes: NHE_RS03105
   KEGG R00658

9. alpha-D-Glucose 1-phosphate 1,6-phosphomutase, EC 5.4.2.2, 5.4.2.5
   D-glucose-6-phosphate -> Glucose-1-phosphate  (cytosol)
   KEGG R08639

Genes: NHE_RS03185, NHE_RS03420, NHE_RS01800, NHE_RS01015, NHE_RS04075, NHE_RS01805, NHE_RS03795, NHE_RS03105